ecHuman-GEM-isozyme (HanhanXioyoge/ECOMAP): Reactions with no subsystem (part 22 of 94)
Organism: Homo sapiens
22044 reactions and 1890 genes.

5569. (reversible), EC 6.2.1.3
   13,16,19-docosatrienoyl-CoA + AMP + PPi -> 13,16,19-docosatrienoic acid + ATP + CoA  (cytosol)
   Genes: ACSL3

5570. MAR00385_EXP_3, EC 6.2.1.3
   13,16,19-docosatrienoic acid + ATP + CoA -> 13,16,19-docosatrienoyl-CoA + AMP + PPi  (cytosol)
   Genes: ACSL3

5571. (reversible), EC 6.2.1.3
   13,16,19-docosatrienoyl-CoA + AMP + PPi -> 13,16,19-docosatrienoic acid + ATP + CoA  (cytosol)
   Genes: ACSBG2

5572. MAR00385_EXP_4, EC 6.2.1.3
   13,16,19-docosatrienoic acid + ATP + CoA -> 13,16,19-docosatrienoyl-CoA + AMP + PPi  (cytosol)
   Genes: ACSBG2

5573. (reversible), EC 6.2.1.3
   13,16,19-docosatrienoyl-CoA + AMP + PPi -> 13,16,19-docosatrienoic acid + ATP + CoA  (cytosol)
   Genes: SLC27A2

5574. MAR00385_EXP_5, EC 6.2.1.3
   13,16,19-docosatrienoic acid + ATP + CoA -> 13,16,19-docosatrienoyl-CoA + AMP + PPi  (cytosol)
   Genes: SLC27A2

5575. (reversible), EC 6.2.1.3
   13,16,19-docosatrienoyl-CoA + AMP + PPi -> 13,16,19-docosatrienoic acid + ATP + CoA  (cytosol)
   Genes: ACSL1

5576. MAR00385_EXP_6, EC 6.2.1.3
   13,16,19-docosatrienoic acid + ATP + CoA -> 13,16,19-docosatrienoyl-CoA + AMP + PPi  (cytosol)
   Genes: ACSL1

5577. (reversible), EC 6.2.1.3
   13,16,19-docosatrienoyl-CoA + AMP + PPi -> 13,16,19-docosatrienoic acid + ATP + CoA  (cytosol)
   Genes: ACSL6

5578. MAR00385_EXP_7, EC 6.2.1.3
   13,16,19-docosatrienoic acid + ATP + CoA -> 13,16,19-docosatrienoyl-CoA + AMP + PPi  (cytosol)
   Genes: ACSL6

5579. (reversible), EC 6.2.1.3
   13,16,19-docosatrienoyl-CoA + AMP + PPi -> 13,16,19-docosatrienoic acid + ATP + CoA  (cytosol)
   Genes: ACSL5

5580. MAR00385_EXP_8, EC 6.2.1.3
   13,16,19-docosatrienoic acid + ATP + CoA -> 13,16,19-docosatrienoyl-CoA + AMP + PPi  (cytosol)
   Genes: ACSL5

5581. MAR00386_EXP_1, EC 3.1.2.2
   13,16,19-docosatrienoyl-CoA + H2O -> 13,16,19-docosatrienoic acid + CoA + H+  (cytosol)
   Genes: ACOT7

5582. MAR00386_EXP_2, EC 3.1.2.2
   13,16,19-docosatrienoyl-CoA + H2O -> 13,16,19-docosatrienoic acid + CoA + H+  (cytosol)
   Genes: ACOT2

5583. MAR00386_EXP_3, EC 3.1.2.2
   13,16,19-docosatrienoyl-CoA + H2O -> 13,16,19-docosatrienoic acid + CoA + H+  (cytosol)
   Genes: BAAT

5584. MAR00386_EXP_4, EC 3.1.2.2
   13,16,19-docosatrienoyl-CoA + H2O -> 13,16,19-docosatrienoic acid + CoA + H+  (cytosol)
   Genes: ACOT4

5585. MAR00386_EXP_5, EC 3.1.2.2
   13,16,19-docosatrienoyl-CoA + H2O -> 13,16,19-docosatrienoic acid + CoA + H+  (cytosol)
   Genes: ACOT1

5586. MAR00386_EXP_6, EC 3.1.2.2
   13,16,19-docosatrienoyl-CoA + H2O -> 13,16,19-docosatrienoic acid + CoA + H+  (cytosol)
   Genes: ACOT6

5587. MAR02736_EXP_1, EC 2.3.1.21
   13,16,19-docosatrienoyl-CoA + L-carnitine -> 13,16,19-docosatrienoylcarnitine + CoA  (cytosol)
   Genes: CPT1A

5588. (reversible), EC 2.3.1.21
   13,16,19-docosatrienoylcarnitine + CoA -> 13,16,19-docosatrienoyl-CoA + L-carnitine  (cytosol)
   Genes: CPT1A

5589. MAR02736_EXP_2, EC 2.3.1.21
   13,16,19-docosatrienoyl-CoA + L-carnitine -> 13,16,19-docosatrienoylcarnitine + CoA  (cytosol)
   Genes: CPT1C

5590. (reversible), EC 2.3.1.21
   13,16,19-docosatrienoylcarnitine + CoA -> 13,16,19-docosatrienoyl-CoA + L-carnitine  (cytosol)
   Genes: CPT1C

5591. MAR02736_EXP_3, EC 2.3.1.21
   13,16,19-docosatrienoyl-CoA + L-carnitine -> 13,16,19-docosatrienoylcarnitine + CoA  (cytosol)
   Genes: CPT1B

5592. (reversible), EC 2.3.1.21
   13,16,19-docosatrienoylcarnitine + CoA -> 13,16,19-docosatrienoyl-CoA + L-carnitine  (cytosol)
   Genes: CPT1B

5593. MAR02733_EXP_2, EC 2.3.1.21
   (11Z,14Z,17Z)-eicosatrienoyl-CoA + L-carnitine -> (11Z,14Z,17Z)-eicosatrienoylcarnitine + CoA  (cytosol)
   Genes: CPT1C

5594. (reversible), EC 2.3.1.21
   (11Z,14Z,17Z)-eicosatrienoylcarnitine + CoA -> (11Z,14Z,17Z)-eicosatrienoyl-CoA + L-carnitine  (cytosol)
   Genes: CPT1C

5595. MAR02540_EXP_2, EC 2.3.1.199
   (11Z,14Z,17Z)-eicosatrienoyl-CoA + H+ + malonyl-CoA -> 3-oxo-docosa-13,16,19-all-cis-trienoyl-CoA + CO2 + CoA  (cytosol)
   Genes: ELOVL1

5596. MAR02540_EXP_3, EC 2.3.1.199
   (11Z,14Z,17Z)-eicosatrienoyl-CoA + H+ + malonyl-CoA -> 3-oxo-docosa-13,16,19-all-cis-trienoyl-CoA + CO2 + CoA  (cytosol)
   Genes: ELOVL4

5597. MAR02540_EXP_4, EC 2.3.1.199
   (11Z,14Z,17Z)-eicosatrienoyl-CoA + H+ + malonyl-CoA -> 3-oxo-docosa-13,16,19-all-cis-trienoyl-CoA + CO2 + CoA  (cytosol)
   Genes: ELOVL3

5598. MAR02540_EXP_5, EC 2.3.1.199
   (11Z,14Z,17Z)-eicosatrienoyl-CoA + H+ + malonyl-CoA -> 3-oxo-docosa-13,16,19-all-cis-trienoyl-CoA + CO2 + CoA  (cytosol)
   Genes: ELOVL7

5599. MAR02540_EXP_6, EC 2.3.1.199
   (11Z,14Z,17Z)-eicosatrienoyl-CoA + H+ + malonyl-CoA -> 3-oxo-docosa-13,16,19-all-cis-trienoyl-CoA + CO2 + CoA  (cytosol)
   Genes: ELOVL6

5600. MAR02540_EXP_7, EC 2.3.1.199
   (11Z,14Z,17Z)-eicosatrienoyl-CoA + H+ + malonyl-CoA -> 3-oxo-docosa-13,16,19-all-cis-trienoyl-CoA + CO2 + CoA  (cytosol)
   Genes: ELOVL2

5601. MAR02733_EXP_3, EC 2.3.1.21
   (11Z,14Z,17Z)-eicosatrienoyl-CoA + L-carnitine -> (11Z,14Z,17Z)-eicosatrienoylcarnitine + CoA  (cytosol)
   Genes: CPT1B

5602. (reversible), EC 2.3.1.21
   (11Z,14Z,17Z)-eicosatrienoylcarnitine + CoA -> (11Z,14Z,17Z)-eicosatrienoyl-CoA + L-carnitine  (cytosol)
   Genes: CPT1B

5603. MAR02739_EXP_1, EC 2.3.1.21
   10,13,16,19-docosatetraenoyl-CoA + L-carnitine -> 10,13,16,19-docosatetraenoylcarnitine + CoA  (cytosol)
   Genes: CPT1A

5604. (reversible), EC 2.3.1.21
   10,13,16,19-docosatetraenoylcarnitine + CoA -> 10,13,16,19-docosatetraenoyl-CoA + L-carnitine  (cytosol)
   Genes: CPT1A

5605. MAR02522_EXP_2, EC 2.3.1.199
   10,13,16,19-docosatetraenoyl-CoA + H+ + malonyl-CoA -> 3-oxo-tetracosa-12,15,18,21-all-cis-tetraenoyl-CoA + CO2 + CoA  (cytosol)
   Genes: ELOVL1

5606. MAR02522_EXP_3, EC 2.3.1.199
   10,13,16,19-docosatetraenoyl-CoA + H+ + malonyl-CoA -> 3-oxo-tetracosa-12,15,18,21-all-cis-tetraenoyl-CoA + CO2 + CoA  (cytosol)
   Genes: ELOVL4

5607. MAR02522_EXP_4, EC 2.3.1.199
   10,13,16,19-docosatetraenoyl-CoA + H+ + malonyl-CoA -> 3-oxo-tetracosa-12,15,18,21-all-cis-tetraenoyl-CoA + CO2 + CoA  (cytosol)
   Genes: ELOVL3

5608. MAR02522_EXP_5, EC 2.3.1.199
   10,13,16,19-docosatetraenoyl-CoA + H+ + malonyl-CoA -> 3-oxo-tetracosa-12,15,18,21-all-cis-tetraenoyl-CoA + CO2 + CoA  (cytosol)
   Genes: ELOVL7

5609. MAR02522_EXP_6, EC 2.3.1.199
   10,13,16,19-docosatetraenoyl-CoA + H+ + malonyl-CoA -> 3-oxo-tetracosa-12,15,18,21-all-cis-tetraenoyl-CoA + CO2 + CoA  (cytosol)
   Genes: ELOVL6

5610. MAR02522_EXP_7, EC 2.3.1.199
   10,13,16,19-docosatetraenoyl-CoA + H+ + malonyl-CoA -> 3-oxo-tetracosa-12,15,18,21-all-cis-tetraenoyl-CoA + CO2 + CoA  (cytosol)
   Genes: ELOVL2

5611. MAR02739_EXP_2, EC 2.3.1.21
   10,13,16,19-docosatetraenoyl-CoA + L-carnitine -> 10,13,16,19-docosatetraenoylcarnitine + CoA  (cytosol)
   Genes: CPT1C

5612. (reversible), EC 2.3.1.21
   10,13,16,19-docosatetraenoylcarnitine + CoA -> 10,13,16,19-docosatetraenoyl-CoA + L-carnitine  (cytosol)
   Genes: CPT1C

5613. MAR02739_EXP_3, EC 2.3.1.21
   10,13,16,19-docosatetraenoyl-CoA + L-carnitine -> 10,13,16,19-docosatetraenoylcarnitine + CoA  (cytosol)
   Genes: CPT1B

5614. (reversible), EC 2.3.1.21
   10,13,16,19-docosatetraenoylcarnitine + CoA -> 10,13,16,19-docosatetraenoyl-CoA + L-carnitine  (cytosol)
   Genes: CPT1B

5615. palmitoyl-CoA:L-carnitine O-palmitoyltransferase (reversible), EC 2.3.1.21
   L-carnitine + linoleoyl-CoA -> CoA + linoleic-carnitine  (cytosol)
   Genes: CPT1A

5616. palmitoyl-CoA:L-carnitine O-palmitoyltransferase, EC 2.3.1.21
   CoA + linoleic-carnitine -> L-carnitine + linoleoyl-CoA  (cytosol)
   Genes: CPT1A

5617. palmitoyl-CoA:L-carnitine O-palmitoyltransferase (reversible), EC 2.3.1.21
   L-carnitine + linoleoyl-CoA -> CoA + linoleic-carnitine  (cytosol)
   Genes: CPT1C

5618. palmitoyl-CoA:L-carnitine O-palmitoyltransferase, EC 2.3.1.21
   CoA + linoleic-carnitine -> L-carnitine + linoleoyl-CoA  (cytosol)
   Genes: CPT1C

5619. palmitoyl-CoA:L-carnitine O-palmitoyltransferase (reversible), EC 2.3.1.21
   L-carnitine + linoleoyl-CoA -> CoA + linoleic-carnitine  (cytosol)
   Genes: CPT1B

5620. palmitoyl-CoA:L-carnitine O-palmitoyltransferase, EC 2.3.1.21
   CoA + linoleic-carnitine -> L-carnitine + linoleoyl-CoA  (cytosol)
   Genes: CPT1B

5621. (reversible), EC 2.3.1.21
   gamma-linolenoyl-CoA + L-carnitine -> CoA + gamma-linolenoylcarnitine  (cytosol)
   Genes: CPT1A

5622. MAR02746_EXP_1, EC 2.3.1.21
   CoA + gamma-linolenoylcarnitine -> gamma-linolenoyl-CoA + L-carnitine  (cytosol)
   Genes: CPT1A

5623. MAR00401_EXP_1, EC 6.2.1.3
   AMP + gamma-linolenoyl-CoA + PPi -> ATP + CoA + gamma-linolenate  (cytosol)
   Genes: ACSL4

5624. (reversible), EC 6.2.1.3
   ATP + CoA + gamma-linolenate -> AMP + gamma-linolenoyl-CoA + PPi  (cytosol)
   Genes: ACSL4

5625. MAR00401_EXP_2, EC 6.2.1.3
   AMP + gamma-linolenoyl-CoA + PPi -> ATP + CoA + gamma-linolenate  (cytosol)
   Genes: ACSBG1

5626. (reversible), EC 6.2.1.3
   ATP + CoA + gamma-linolenate -> AMP + gamma-linolenoyl-CoA + PPi  (cytosol)
   Genes: ACSBG1

5627. MAR00401_EXP_3, EC 6.2.1.3
   AMP + gamma-linolenoyl-CoA + PPi -> ATP + CoA + gamma-linolenate  (cytosol)
   Genes: ACSL3

5628. (reversible), EC 6.2.1.3
   ATP + CoA + gamma-linolenate -> AMP + gamma-linolenoyl-CoA + PPi  (cytosol)
   Genes: ACSL3

5629. MAR00401_EXP_4, EC 6.2.1.3
   AMP + gamma-linolenoyl-CoA + PPi -> ATP + CoA + gamma-linolenate  (cytosol)
   Genes: ACSBG2

5630. (reversible), EC 6.2.1.3
   ATP + CoA + gamma-linolenate -> AMP + gamma-linolenoyl-CoA + PPi  (cytosol)
   Genes: ACSBG2

5631. MAR00401_EXP_5, EC 6.2.1.3
   AMP + gamma-linolenoyl-CoA + PPi -> ATP + CoA + gamma-linolenate  (cytosol)
   Genes: SLC27A2

5632. (reversible), EC 6.2.1.3
   ATP + CoA + gamma-linolenate -> AMP + gamma-linolenoyl-CoA + PPi  (cytosol)
   Genes: SLC27A2

5633. MAR00401_EXP_6, EC 6.2.1.3
   AMP + gamma-linolenoyl-CoA + PPi -> ATP + CoA + gamma-linolenate  (cytosol)
   Genes: ACSL1

5634. (reversible), EC 6.2.1.3
   ATP + CoA + gamma-linolenate -> AMP + gamma-linolenoyl-CoA + PPi  (cytosol)
   Genes: ACSL1

5635. MAR00401_EXP_7, EC 6.2.1.3
   AMP + gamma-linolenoyl-CoA + PPi -> ATP + CoA + gamma-linolenate  (cytosol)
   Genes: ACSL6

5636. (reversible), EC 6.2.1.3
   ATP + CoA + gamma-linolenate -> AMP + gamma-linolenoyl-CoA + PPi  (cytosol)
   Genes: ACSL6

5637. MAR00401_EXP_8, EC 6.2.1.3
   AMP + gamma-linolenoyl-CoA + PPi -> ATP + CoA + gamma-linolenate  (cytosol)
   Genes: ACSL5

5638. (reversible), EC 6.2.1.3
   ATP + CoA + gamma-linolenate -> AMP + gamma-linolenoyl-CoA + PPi  (cytosol)
   Genes: ACSL5

5639. MAR00402_EXP_1, EC 3.1.2.2
   gamma-linolenoyl-CoA + H2O -> CoA + gamma-linolenate + H+  (cytosol)
   Genes: ACOT7

5640. MAR00402_EXP_2, EC 3.1.2.2
   gamma-linolenoyl-CoA + H2O -> CoA + gamma-linolenate + H+  (cytosol)
   Genes: ACOT2

5641. MAR00402_EXP_3, EC 3.1.2.2
   gamma-linolenoyl-CoA + H2O -> CoA + gamma-linolenate + H+  (cytosol)
   Genes: BAAT

5642. MAR00402_EXP_4, EC 3.1.2.2
   gamma-linolenoyl-CoA + H2O -> CoA + gamma-linolenate + H+  (cytosol)
   Genes: ACOT4

5643. MAR00402_EXP_5, EC 3.1.2.2
   gamma-linolenoyl-CoA + H2O -> CoA + gamma-linolenate + H+  (cytosol)
   Genes: ACOT1

5644. MAR00402_EXP_6, EC 3.1.2.2
   gamma-linolenoyl-CoA + H2O -> CoA + gamma-linolenate + H+  (cytosol)
   Genes: ACOT6

5645. Fatty-Acyl Coenzyme A Elongation (N-C18:3CoA), EC 2.3.1.86
   gamma-linolenoyl-CoA + 5 H+ + malonyl-CoA + 4 NADPH + O2 -> CO2 + CoA + dihomo-gamma-linolenoyl-CoA + 3 H2O + 4 NADP+  (cytosol)
   Genes: ELOVL5

5646. Fatty Acyl Coenzyme A Desaturase (N-C20:3CoA -> N-C20:4CoA), EC 1.14.19.1
   dihomo-gamma-linolenoyl-CoA + H+ + NADH + O2 -> arachidonyl-CoA + 2 H2O + NAD+  (cytosol)
   Genes: FADS1

5647. Fatty-Acyl Coenzyme A Elongation (N-C20:4CoA), EC 2.3.1.86
   arachidonyl-CoA + 5 H+ + malonyl-CoA + 4 NADPH + O2 -> (7Z,10Z,13Z,16Z)-docosatetraenoyl-CoA + CO2 + CoA + 3 H2O + 4 NADP+  (cytosol)
   Genes: ELOVL4

5648. MAR02395_EXP_2, EC 2.3.1.199
   (7Z,10Z,13Z,16Z)-docosatetraenoyl-CoA + H+ + malonyl-CoA -> 3-oxo-tetracosa-9,12,15,18-all-cis-tetraenoyl-CoA + CO2 + CoA  (cytosol)
   Genes: ELOVL1

5649. MAR02395_EXP_3, EC 2.3.1.199
   (7Z,10Z,13Z,16Z)-docosatetraenoyl-CoA + H+ + malonyl-CoA -> 3-oxo-tetracosa-9,12,15,18-all-cis-tetraenoyl-CoA + CO2 + CoA  (cytosol)
   Genes: ELOVL4

5650. MAR02395_EXP_4, EC 2.3.1.199
   (7Z,10Z,13Z,16Z)-docosatetraenoyl-CoA + H+ + malonyl-CoA -> 3-oxo-tetracosa-9,12,15,18-all-cis-tetraenoyl-CoA + CO2 + CoA  (cytosol)
   Genes: ELOVL3

5651. MAR02395_EXP_5, EC 2.3.1.199
   (7Z,10Z,13Z,16Z)-docosatetraenoyl-CoA + H+ + malonyl-CoA -> 3-oxo-tetracosa-9,12,15,18-all-cis-tetraenoyl-CoA + CO2 + CoA  (cytosol)
   Genes: ELOVL7

5652. MAR02395_EXP_6, EC 2.3.1.199
   (7Z,10Z,13Z,16Z)-docosatetraenoyl-CoA + H+ + malonyl-CoA -> 3-oxo-tetracosa-9,12,15,18-all-cis-tetraenoyl-CoA + CO2 + CoA  (cytosol)
   Genes: ELOVL6

5653. MAR02395_EXP_7, EC 2.3.1.199
   (7Z,10Z,13Z,16Z)-docosatetraenoyl-CoA + H+ + malonyl-CoA -> 3-oxo-tetracosa-9,12,15,18-all-cis-tetraenoyl-CoA + CO2 + CoA  (cytosol)
   Genes: ELOVL2

5654. MAR02759_EXP_1, EC 2.3.1.21
   (7Z,10Z,13Z,16Z)-docosatetraenoyl-CoA + L-carnitine -> CoA + ocosatetraenoylcarnitine  (cytosol)
   Genes: CPT1A

5655. (reversible), EC 2.3.1.21
   CoA + ocosatetraenoylcarnitine -> (7Z,10Z,13Z,16Z)-docosatetraenoyl-CoA + L-carnitine  (cytosol)
   Genes: CPT1A

5656. MAR02759_EXP_2, EC 2.3.1.21
   (7Z,10Z,13Z,16Z)-docosatetraenoyl-CoA + L-carnitine -> CoA + ocosatetraenoylcarnitine  (cytosol)
   Genes: CPT1C

5657. (reversible), EC 2.3.1.21
   CoA + ocosatetraenoylcarnitine -> (7Z,10Z,13Z,16Z)-docosatetraenoyl-CoA + L-carnitine  (cytosol)
   Genes: CPT1C

5658. MAR02759_EXP_3, EC 2.3.1.21
   (7Z,10Z,13Z,16Z)-docosatetraenoyl-CoA + L-carnitine -> CoA + ocosatetraenoylcarnitine  (cytosol)
   Genes: CPT1B

5659. (reversible), EC 2.3.1.21
   CoA + ocosatetraenoylcarnitine -> (7Z,10Z,13Z,16Z)-docosatetraenoyl-CoA + L-carnitine  (cytosol)
   Genes: CPT1B

5660. (reversible)
   (7Z,10Z,13Z,16Z)-docosatetraenoyl-CoA + NADP+ -> (4Z,7Z,10Z,13Z,16Z,19Z)-docosahexaenoyl-CoA + 3 H+ + NADPH  (cytosol)

5661. MAR03439_EXP_1
   (7Z,10Z,13Z,16Z)-docosatetraenoyl-CoA + malonyl-CoA -> 3-oxo-tetracosa-9,12,15,18,21-all-cis-pentaenoyl-CoA + CO2 + CoA + H+  (cytosol)
   Genes: ELOVL5

5662. MAR03439_EXP_2
   (7Z,10Z,13Z,16Z)-docosatetraenoyl-CoA + malonyl-CoA -> 3-oxo-tetracosa-9,12,15,18,21-all-cis-pentaenoyl-CoA + CO2 + CoA + H+  (cytosol)
   Genes: ELOVL4

5663. MAR03439_EXP_3
   (7Z,10Z,13Z,16Z)-docosatetraenoyl-CoA + malonyl-CoA -> 3-oxo-tetracosa-9,12,15,18,21-all-cis-pentaenoyl-CoA + CO2 + CoA + H+  (cytosol)
   Genes: ELOVL6

5664. MAR03439_EXP_4
   (7Z,10Z,13Z,16Z)-docosatetraenoyl-CoA + malonyl-CoA -> 3-oxo-tetracosa-9,12,15,18,21-all-cis-pentaenoyl-CoA + CO2 + CoA + H+  (cytosol)
   Genes: ELOVL2

5665. (reversible), EC 2.3.1.21
   gamma-linolenoyl-CoA + L-carnitine -> CoA + gamma-linolenoylcarnitine  (cytosol)
   Genes: CPT1C

5666. MAR02746_EXP_2, EC 2.3.1.21
   CoA + gamma-linolenoylcarnitine -> gamma-linolenoyl-CoA + L-carnitine  (cytosol)
   Genes: CPT1C

5667. Fatty-Acyl Coenzyme A Elongation (N-C18:3CoA), EC 2.3.1.86
   gamma-linolenoyl-CoA + 5 H+ + malonyl-CoA + 4 NADPH + O2 -> CO2 + CoA + dihomo-gamma-linolenoyl-CoA + 3 H2O + 4 NADP+  (cytosol)
   Genes: ELOVL4

5668. MAR00405_EXP_1, EC 6.2.1.3
   AMP + dihomo-gamma-linolenoyl-CoA + PPi -> ATP + CoA + dihomo-gamma-linolenate  (cytosol)
   Genes: ACSL4

5669. (reversible), EC 6.2.1.3
   ATP + CoA + dihomo-gamma-linolenate -> AMP + dihomo-gamma-linolenoyl-CoA + PPi  (cytosol)
   Genes: ACSL4

5670. MAR00405_EXP_2, EC 6.2.1.3
   AMP + dihomo-gamma-linolenoyl-CoA + PPi -> ATP + CoA + dihomo-gamma-linolenate  (cytosol)
   Genes: ACSBG1

5671. (reversible), EC 6.2.1.3
   ATP + CoA + dihomo-gamma-linolenate -> AMP + dihomo-gamma-linolenoyl-CoA + PPi  (cytosol)
   Genes: ACSBG1

5672. MAR00405_EXP_3, EC 6.2.1.3
   AMP + dihomo-gamma-linolenoyl-CoA + PPi -> ATP + CoA + dihomo-gamma-linolenate  (cytosol)
   Genes: ACSL3

5673. (reversible), EC 6.2.1.3
   ATP + CoA + dihomo-gamma-linolenate -> AMP + dihomo-gamma-linolenoyl-CoA + PPi  (cytosol)
   Genes: ACSL3

5674. MAR00405_EXP_4, EC 6.2.1.3
   AMP + dihomo-gamma-linolenoyl-CoA + PPi -> ATP + CoA + dihomo-gamma-linolenate  (cytosol)
   Genes: ACSBG2

5675. (reversible), EC 6.2.1.3
   ATP + CoA + dihomo-gamma-linolenate -> AMP + dihomo-gamma-linolenoyl-CoA + PPi  (cytosol)
   Genes: ACSBG2

5676. MAR00405_EXP_5, EC 6.2.1.3
   AMP + dihomo-gamma-linolenoyl-CoA + PPi -> ATP + CoA + dihomo-gamma-linolenate  (cytosol)
   Genes: SLC27A2

5677. (reversible), EC 6.2.1.3
   ATP + CoA + dihomo-gamma-linolenate -> AMP + dihomo-gamma-linolenoyl-CoA + PPi  (cytosol)
   Genes: SLC27A2

5678. MAR00405_EXP_6, EC 6.2.1.3
   AMP + dihomo-gamma-linolenoyl-CoA + PPi -> ATP + CoA + dihomo-gamma-linolenate  (cytosol)
   Genes: ACSL1

5679. (reversible), EC 6.2.1.3
   ATP + CoA + dihomo-gamma-linolenate -> AMP + dihomo-gamma-linolenoyl-CoA + PPi  (cytosol)
   Genes: ACSL1

5680. MAR00405_EXP_7, EC 6.2.1.3
   AMP + dihomo-gamma-linolenoyl-CoA + PPi -> ATP + CoA + dihomo-gamma-linolenate  (cytosol)
   Genes: ACSL6

5681. (reversible), EC 6.2.1.3
   ATP + CoA + dihomo-gamma-linolenate -> AMP + dihomo-gamma-linolenoyl-CoA + PPi  (cytosol)
   Genes: ACSL6

5682. MAR00405_EXP_8, EC 6.2.1.3
   AMP + dihomo-gamma-linolenoyl-CoA + PPi -> ATP + CoA + dihomo-gamma-linolenate  (cytosol)
   Genes: ACSL5

5683. (reversible), EC 6.2.1.3
   ATP + CoA + dihomo-gamma-linolenate -> AMP + dihomo-gamma-linolenoyl-CoA + PPi  (cytosol)
   Genes: ACSL5

5684. MAR00406_EXP_1, EC 3.1.2.2
   dihomo-gamma-linolenoyl-CoA + H2O -> CoA + dihomo-gamma-linolenate + H+  (cytosol)
   Genes: ACOT7

5685. MAR01388_EXP_1, EC 1.13.11.33
   dihomo-gamma-linolenate + O2 -> 15-HpETrE  (cytosol)
   Genes: ALOX15

5686. (reversible)
   15-HpETrE + 2 H+ -> 15(S)-HETrE + H2O  (cytosol)

5687. MAR01389
   15(S)-HETrE + H2O -> 15-HpETrE + 2 H+  (cytosol)

5688. MAR01388_EXP_2, EC 1.13.11.33
   dihomo-gamma-linolenate + O2 -> 15-HpETrE  (cytosol)
   Genes: ALOX15B

5689. MAR01390_EXP_1, EC 1.14.99.1
   dihomo-gamma-linolenate + 2 O2 -> prostaglandin G1  (cytosol)
   Genes: PTGS2

5690. MAR01390_EXP_2, EC 1.14.99.1
   dihomo-gamma-linolenate + 2 O2 -> prostaglandin G1  (cytosol)
   Genes: PTGS1

5691. MAR00406_EXP_2, EC 3.1.2.2
   dihomo-gamma-linolenoyl-CoA + H2O -> CoA + dihomo-gamma-linolenate + H+  (cytosol)
   Genes: ACOT2

5692. MAR00406_EXP_3, EC 3.1.2.2
   dihomo-gamma-linolenoyl-CoA + H2O -> CoA + dihomo-gamma-linolenate + H+  (cytosol)
   Genes: BAAT

5693. MAR00406_EXP_4, EC 3.1.2.2
   dihomo-gamma-linolenoyl-CoA + H2O -> CoA + dihomo-gamma-linolenate + H+  (cytosol)
   Genes: ACOT4

5694. MAR00406_EXP_5, EC 3.1.2.2
   dihomo-gamma-linolenoyl-CoA + H2O -> CoA + dihomo-gamma-linolenate + H+  (cytosol)
   Genes: ACOT1

5695. MAR00406_EXP_6, EC 3.1.2.2
   dihomo-gamma-linolenoyl-CoA + H2O -> CoA + dihomo-gamma-linolenate + H+  (cytosol)
   Genes: ACOT6

5696. MAR02380_EXP_1, EC 1.14.19.-
   dihomo-gamma-linolenoyl-CoA + H+ + NADPH + O2 -> arachidonyl-CoA + 2 H2O + NADP+  (cytosol)
   Genes: FADS2

5697. Fatty-Acyl Coenzyme A Elongation (N-C20:4CoA), EC 2.3.1.86
   arachidonyl-CoA + 5 H+ + malonyl-CoA + 4 NADPH + O2 -> (7Z,10Z,13Z,16Z)-docosatetraenoyl-CoA + CO2 + CoA + 3 H2O + 4 NADP+  (cytosol)
   Genes: ELOVL6

5698. Fatty-Acyl Coenzyme A Elongation (N-C20:4CoA), EC 2.3.1.86
   arachidonyl-CoA + 5 H+ + malonyl-CoA + 4 NADPH + O2 -> (7Z,10Z,13Z,16Z)-docosatetraenoyl-CoA + CO2 + CoA + 3 H2O + 4 NADP+  (cytosol)
   Genes: ELOVL2

5699. MAR02383_EXP_1, EC 2.3.1.199
   arachidonyl-CoA + H+ + malonyl-CoA -> 3-oxo-docosa-7,10,13,16-all-cis-tetraenoyl-CoA + CO2 + CoA  (cytosol)
   Genes: ELOVL5

5700. MAR02387, EC 1.1.1.330
   3-oxo-docosa-7,10,13,16-all-cis-tetraenoyl-CoA + H+ + NADPH -> 3(S)-hydroxy-docosa-7,10,13,16-all-cis-tetraenoyl-CoA + NADP+  (cytosol)
   Genes: HSD17B12

5701. MAR02389_EXP_1, EC 4.2.1.134
   3(S)-hydroxy-docosa-7,10,13,16-all-cis-tetraenoyl-CoA -> (2E,7Z,10Z,13Z,16Z)-docosapentaenoyl-CoA + H2O  (cytosol)
   Genes: HACD3

5702. MAR02391
   (2E,7Z,10Z,13Z,16Z)-docosapentaenoyl-CoA + H+ + NADPH -> (7Z,10Z,13Z,16Z)-docosatetraenoyl-CoA + NADP+  (cytosol)

5703. MAR02389_EXP_2, EC 4.2.1.134
   3(S)-hydroxy-docosa-7,10,13,16-all-cis-tetraenoyl-CoA -> (2E,7Z,10Z,13Z,16Z)-docosapentaenoyl-CoA + H2O  (cytosol)
   Genes: HIGD2A

5704. MAR02389_EXP_3, EC 4.2.1.134
   3(S)-hydroxy-docosa-7,10,13,16-all-cis-tetraenoyl-CoA -> (2E,7Z,10Z,13Z,16Z)-docosapentaenoyl-CoA + H2O  (cytosol)
   Genes: HACD1

5705. MAR02389_EXP_4, EC 4.2.1.134
   3(S)-hydroxy-docosa-7,10,13,16-all-cis-tetraenoyl-CoA -> (2E,7Z,10Z,13Z,16Z)-docosapentaenoyl-CoA + H2O  (cytosol)
   Genes: HACD4

5706. MAR02389_EXP_5, EC 4.2.1.134
   3(S)-hydroxy-docosa-7,10,13,16-all-cis-tetraenoyl-CoA -> (2E,7Z,10Z,13Z,16Z)-docosapentaenoyl-CoA + H2O  (cytosol)
   Genes: HACD2

5707. MAR02383_EXP_2, EC 2.3.1.199
   arachidonyl-CoA + H+ + malonyl-CoA -> 3-oxo-docosa-7,10,13,16-all-cis-tetraenoyl-CoA + CO2 + CoA  (cytosol)
   Genes: ELOVL1

5708. MAR02383_EXP_3, EC 2.3.1.199
   arachidonyl-CoA + H+ + malonyl-CoA -> 3-oxo-docosa-7,10,13,16-all-cis-tetraenoyl-CoA + CO2 + CoA  (cytosol)
   Genes: ELOVL4

5709. MAR02383_EXP_4, EC 2.3.1.199
   arachidonyl-CoA + H+ + malonyl-CoA -> 3-oxo-docosa-7,10,13,16-all-cis-tetraenoyl-CoA + CO2 + CoA  (cytosol)
   Genes: ELOVL3

5710. MAR02383_EXP_5, EC 2.3.1.199
   arachidonyl-CoA + H+ + malonyl-CoA -> 3-oxo-docosa-7,10,13,16-all-cis-tetraenoyl-CoA + CO2 + CoA  (cytosol)
   Genes: ELOVL7

5711. MAR02383_EXP_6, EC 2.3.1.199
   arachidonyl-CoA + H+ + malonyl-CoA -> 3-oxo-docosa-7,10,13,16-all-cis-tetraenoyl-CoA + CO2 + CoA  (cytosol)
   Genes: ELOVL6

5712. MAR02383_EXP_7, EC 2.3.1.199
   arachidonyl-CoA + H+ + malonyl-CoA -> 3-oxo-docosa-7,10,13,16-all-cis-tetraenoyl-CoA + CO2 + CoA  (cytosol)
   Genes: ELOVL2

5713. palmitoyl-CoA:L-carnitine O-palmitoyltransferase (reversible), EC 2.3.1.21
   arachidonyl-CoA + L-carnitine -> arachidonyl-carnitine + CoA  (cytosol)
   Genes: CPT1A

5714. palmitoyl-CoA:L-carnitine O-palmitoyltransferase, EC 2.3.1.21
   arachidonyl-carnitine + CoA -> arachidonyl-CoA + L-carnitine  (cytosol)
   Genes: CPT1A

5715. palmitoyl-CoA:L-carnitine O-palmitoyltransferase (reversible), EC 2.3.1.21
   arachidonyl-CoA + L-carnitine -> arachidonyl-carnitine + CoA  (cytosol)
   Genes: CPT1C

5716. palmitoyl-CoA:L-carnitine O-palmitoyltransferase, EC 2.3.1.21
   arachidonyl-carnitine + CoA -> arachidonyl-CoA + L-carnitine  (cytosol)
   Genes: CPT1C

5717. palmitoyl-CoA:L-carnitine O-palmitoyltransferase (reversible), EC 2.3.1.21
   arachidonyl-CoA + L-carnitine -> arachidonyl-carnitine + CoA  (cytosol)
   Genes: CPT1B

5718. palmitoyl-CoA:L-carnitine O-palmitoyltransferase, EC 2.3.1.21
   arachidonyl-carnitine + CoA -> arachidonyl-CoA + L-carnitine  (cytosol)
   Genes: CPT1B

5719. (reversible), EC 2.3.1.21
   gamma-linolenoyl-CoA + L-carnitine -> CoA + gamma-linolenoylcarnitine  (cytosol)
   Genes: CPT1B

5720. MAR02746_EXP_3, EC 2.3.1.21
   CoA + gamma-linolenoylcarnitine -> gamma-linolenoyl-CoA + L-carnitine  (cytosol)
   Genes: CPT1B

5721. Fatty-Acyl Coenzyme A Elongation (N-C18:3CoA), EC 2.3.1.86
   gamma-linolenoyl-CoA + 5 H+ + malonyl-CoA + 4 NADPH + O2 -> CO2 + CoA + dihomo-gamma-linolenoyl-CoA + 3 H2O + 4 NADP+  (cytosol)
   Genes: ELOVL6

5722. MAR02380_EXP_2, EC 1.14.19.-
   dihomo-gamma-linolenoyl-CoA + H+ + NADPH + O2 -> arachidonyl-CoA + 2 H2O + NADP+  (cytosol)
   Genes: FADS1

5723. MAR02380_EXP_3, EC 1.14.19.-
   dihomo-gamma-linolenoyl-CoA + H+ + NADPH + O2 -> arachidonyl-CoA + 2 H2O + NADP+  (cytosol)
   Genes: FADS3

5724. MAR02415_EXP_1, EC 2.3.1.199
   dihomo-gamma-linolenoyl-CoA + H+ + malonyl-CoA -> 3-oxo-docosa-cis,cis,cis-10,13,16-trienoyl-CoA + CO2 + CoA  (cytosol)
   Genes: ELOVL5

5725. MAR02417, EC 1.1.1.330
   3-oxo-docosa-cis,cis,cis-10,13,16-trienoyl-CoA + H+ + NADPH -> 3(S)-hydroxy-10,13,16-all-cis-docosatrienoyl-CoA + NADP+  (cytosol)
   Genes: HSD17B12

5726. MAR02419_EXP_1, EC 4.2.1.134
   3(S)-hydroxy-10,13,16-all-cis-docosatrienoyl-CoA -> H2O + trans,cis,cis,cis-2,10,13,16-docosatetraenoyl-CoA  (cytosol)
   Genes: HACD3

5727. MAR02421_EXP_1, EC 1.3.1.93
   H+ + NADPH + trans,cis,cis,cis-2,10,13,16-docosatetraenoyl-CoA -> 10,13,16-docosatrienoyl-CoA + NADP+  (cytosol)
   Genes: TECR

5728. MAR00437_EXP_1, EC 6.2.1.3
   10,13,16-docosatrienoyl-CoA + AMP + PPi -> 10,13,16-docosatriynoic acid + ATP + CoA  (cytosol)
   Genes: ACSL4

5729. (reversible), EC 6.2.1.3
   10,13,16-docosatriynoic acid + ATP + CoA -> 10,13,16-docosatrienoyl-CoA + AMP + PPi  (cytosol)
   Genes: ACSL4

5730. MAR00437_EXP_2, EC 6.2.1.3
   10,13,16-docosatrienoyl-CoA + AMP + PPi -> 10,13,16-docosatriynoic acid + ATP + CoA  (cytosol)
   Genes: ACSBG1

5731. (reversible), EC 6.2.1.3
   10,13,16-docosatriynoic acid + ATP + CoA -> 10,13,16-docosatrienoyl-CoA + AMP + PPi  (cytosol)
   Genes: ACSBG1

5732. MAR00437_EXP_3, EC 6.2.1.3
   10,13,16-docosatrienoyl-CoA + AMP + PPi -> 10,13,16-docosatriynoic acid + ATP + CoA  (cytosol)
   Genes: ACSL3

5733. (reversible), EC 6.2.1.3
   10,13,16-docosatriynoic acid + ATP + CoA -> 10,13,16-docosatrienoyl-CoA + AMP + PPi  (cytosol)
   Genes: ACSL3

5734. MAR00437_EXP_4, EC 6.2.1.3
   10,13,16-docosatrienoyl-CoA + AMP + PPi -> 10,13,16-docosatriynoic acid + ATP + CoA  (cytosol)
   Genes: ACSBG2

5735. (reversible), EC 6.2.1.3
   10,13,16-docosatriynoic acid + ATP + CoA -> 10,13,16-docosatrienoyl-CoA + AMP + PPi  (cytosol)
   Genes: ACSBG2

5736. MAR00437_EXP_5, EC 6.2.1.3
   10,13,16-docosatrienoyl-CoA + AMP + PPi -> 10,13,16-docosatriynoic acid + ATP + CoA  (cytosol)
   Genes: SLC27A2

5737. (reversible), EC 6.2.1.3
   10,13,16-docosatriynoic acid + ATP + CoA -> 10,13,16-docosatrienoyl-CoA + AMP + PPi  (cytosol)
   Genes: SLC27A2

5738. MAR00437_EXP_6, EC 6.2.1.3
   10,13,16-docosatrienoyl-CoA + AMP + PPi -> 10,13,16-docosatriynoic acid + ATP + CoA  (cytosol)
   Genes: ACSL1

5739. (reversible), EC 6.2.1.3
   10,13,16-docosatriynoic acid + ATP + CoA -> 10,13,16-docosatrienoyl-CoA + AMP + PPi  (cytosol)
   Genes: ACSL1

5740. MAR00437_EXP_7, EC 6.2.1.3
   10,13,16-docosatrienoyl-CoA + AMP + PPi -> 10,13,16-docosatriynoic acid + ATP + CoA  (cytosol)
   Genes: ACSL6

5741. (reversible), EC 6.2.1.3
   10,13,16-docosatriynoic acid + ATP + CoA -> 10,13,16-docosatrienoyl-CoA + AMP + PPi  (cytosol)
   Genes: ACSL6

5742. MAR00437_EXP_8, EC 6.2.1.3
   10,13,16-docosatrienoyl-CoA + AMP + PPi -> 10,13,16-docosatriynoic acid + ATP + CoA  (cytosol)
   Genes: ACSL5

5743. (reversible), EC 6.2.1.3
   10,13,16-docosatriynoic acid + ATP + CoA -> 10,13,16-docosatrienoyl-CoA + AMP + PPi  (cytosol)
   Genes: ACSL5

5744. MAR00438_EXP_1, EC 3.1.2.2
   10,13,16-docosatrienoyl-CoA + H2O -> 10,13,16-docosatriynoic acid + CoA + H+  (cytosol)
   Genes: ACOT7

5745. MAR00438_EXP_2, EC 3.1.2.2
   10,13,16-docosatrienoyl-CoA + H2O -> 10,13,16-docosatriynoic acid + CoA + H+  (cytosol)
   Genes: ACOT2

5746. MAR00438_EXP_3, EC 3.1.2.2
   10,13,16-docosatrienoyl-CoA + H2O -> 10,13,16-docosatriynoic acid + CoA + H+  (cytosol)
   Genes: BAAT

5747. MAR00438_EXP_4, EC 3.1.2.2
   10,13,16-docosatrienoyl-CoA + H2O -> 10,13,16-docosatriynoic acid + CoA + H+  (cytosol)
   Genes: ACOT4

5748. MAR00438_EXP_5, EC 3.1.2.2
   10,13,16-docosatrienoyl-CoA + H2O -> 10,13,16-docosatriynoic acid + CoA + H+  (cytosol)
   Genes: ACOT1

5749. MAR00438_EXP_6, EC 3.1.2.2
   10,13,16-docosatrienoyl-CoA + H2O -> 10,13,16-docosatriynoic acid + CoA + H+  (cytosol)
   Genes: ACOT6

5750. MAR02774_EXP_1, EC 2.3.1.21
   10,13,16-docosatrienoyl-CoA + L-carnitine -> 10,13,16-docosatrienoylcarnitine + CoA  (cytosol)
   Genes: CPT1A

5751. (reversible), EC 2.3.1.21
   10,13,16-docosatrienoylcarnitine + CoA -> 10,13,16-docosatrienoyl-CoA + L-carnitine  (cytosol)
   Genes: CPT1A

5752. MAR02774_EXP_2, EC 2.3.1.21
   10,13,16-docosatrienoyl-CoA + L-carnitine -> 10,13,16-docosatrienoylcarnitine + CoA  (cytosol)
   Genes: CPT1C

5753. (reversible), EC 2.3.1.21
   10,13,16-docosatrienoylcarnitine + CoA -> 10,13,16-docosatrienoyl-CoA + L-carnitine  (cytosol)
   Genes: CPT1C

5754. MAR02774_EXP_3, EC 2.3.1.21
   10,13,16-docosatrienoyl-CoA + L-carnitine -> 10,13,16-docosatrienoylcarnitine + CoA  (cytosol)
   Genes: CPT1B

5755. (reversible), EC 2.3.1.21
   10,13,16-docosatrienoylcarnitine + CoA -> 10,13,16-docosatrienoyl-CoA + L-carnitine  (cytosol)
   Genes: CPT1B

5756. (reversible), EC 2.3.1.21
   dihomo-gamma-linolenoyl-CoA + L-carnitine -> CoA + eicosatrienoylcarnitine  (cytosol)
   Genes: CPT1A

5757. MAR02752_EXP_1, EC 2.3.1.21
   CoA + eicosatrienoylcarnitine -> dihomo-gamma-linolenoyl-CoA + L-carnitine  (cytosol)
   Genes: CPT1A

5758. MAR02415_EXP_2, EC 2.3.1.199
   dihomo-gamma-linolenoyl-CoA + H+ + malonyl-CoA -> 3-oxo-docosa-cis,cis,cis-10,13,16-trienoyl-CoA + CO2 + CoA  (cytosol)
   Genes: ELOVL1

5759. MAR02415_EXP_3, EC 2.3.1.199
   dihomo-gamma-linolenoyl-CoA + H+ + malonyl-CoA -> 3-oxo-docosa-cis,cis,cis-10,13,16-trienoyl-CoA + CO2 + CoA  (cytosol)
   Genes: ELOVL4

5760. MAR02415_EXP_4, EC 2.3.1.199
   dihomo-gamma-linolenoyl-CoA + H+ + malonyl-CoA -> 3-oxo-docosa-cis,cis,cis-10,13,16-trienoyl-CoA + CO2 + CoA  (cytosol)
   Genes: ELOVL3

5761. MAR02415_EXP_5, EC 2.3.1.199
   dihomo-gamma-linolenoyl-CoA + H+ + malonyl-CoA -> 3-oxo-docosa-cis,cis,cis-10,13,16-trienoyl-CoA + CO2 + CoA  (cytosol)
   Genes: ELOVL7

5762. MAR02415_EXP_6, EC 2.3.1.199
   dihomo-gamma-linolenoyl-CoA + H+ + malonyl-CoA -> 3-oxo-docosa-cis,cis,cis-10,13,16-trienoyl-CoA + CO2 + CoA  (cytosol)
   Genes: ELOVL6

5763. MAR02415_EXP_7, EC 2.3.1.199
   dihomo-gamma-linolenoyl-CoA + H+ + malonyl-CoA -> 3-oxo-docosa-cis,cis,cis-10,13,16-trienoyl-CoA + CO2 + CoA  (cytosol)
   Genes: ELOVL2

5764. (reversible), EC 2.3.1.21
   dihomo-gamma-linolenoyl-CoA + L-carnitine -> CoA + eicosatrienoylcarnitine  (cytosol)
   Genes: CPT1C

5765. MAR02752_EXP_2, EC 2.3.1.21
   CoA + eicosatrienoylcarnitine -> dihomo-gamma-linolenoyl-CoA + L-carnitine  (cytosol)
   Genes: CPT1C

5766. (reversible), EC 2.3.1.21
   dihomo-gamma-linolenoyl-CoA + L-carnitine -> CoA + eicosatrienoylcarnitine  (cytosol)
   Genes: CPT1B

5767. MAR02752_EXP_3, EC 2.3.1.21
   CoA + eicosatrienoylcarnitine -> dihomo-gamma-linolenoyl-CoA + L-carnitine  (cytosol)
   Genes: CPT1B

5768. MAR02768_EXP_1, EC 2.3.1.21
   (11Z,14Z)-eicosadienoyl-CoA + L-carnitine -> CoA + eicosadienoylcarnitine  (cytosol)
   Genes: CPT1A

5769. (reversible), EC 2.3.1.21
   CoA + eicosadienoylcarnitine -> (11Z,14Z)-eicosadienoyl-CoA + L-carnitine  (cytosol)
   Genes: CPT1A

5770. (reversible), EC 6.2.1.3
   (11Z,14Z)-eicosadienoyl-CoA + AMP + PPi -> (11Z,14Z)-eicosadienoic acid + ATP + CoA  (cytosol)
   Genes: ACSL4

5771. MAR00429_EXP_1, EC 6.2.1.3
   (11Z,14Z)-eicosadienoic acid + ATP + CoA -> (11Z,14Z)-eicosadienoyl-CoA + AMP + PPi  (cytosol)
   Genes: ACSL4

5772. (reversible), EC 6.2.1.3
   (11Z,14Z)-eicosadienoyl-CoA + AMP + PPi -> (11Z,14Z)-eicosadienoic acid + ATP + CoA  (cytosol)
   Genes: ACSBG1

5773. MAR00429_EXP_2, EC 6.2.1.3
   (11Z,14Z)-eicosadienoic acid + ATP + CoA -> (11Z,14Z)-eicosadienoyl-CoA + AMP + PPi  (cytosol)
   Genes: ACSBG1

5774. (reversible), EC 6.2.1.3
   (11Z,14Z)-eicosadienoyl-CoA + AMP + PPi -> (11Z,14Z)-eicosadienoic acid + ATP + CoA  (cytosol)
   Genes: ACSL3

5775. MAR00429_EXP_3, EC 6.2.1.3
   (11Z,14Z)-eicosadienoic acid + ATP + CoA -> (11Z,14Z)-eicosadienoyl-CoA + AMP + PPi  (cytosol)
   Genes: ACSL3

5776. (reversible), EC 6.2.1.3
   (11Z,14Z)-eicosadienoyl-CoA + AMP + PPi -> (11Z,14Z)-eicosadienoic acid + ATP + CoA  (cytosol)
   Genes: ACSBG2

5777. MAR00429_EXP_4, EC 6.2.1.3
   (11Z,14Z)-eicosadienoic acid + ATP + CoA -> (11Z,14Z)-eicosadienoyl-CoA + AMP + PPi  (cytosol)
   Genes: ACSBG2

5778. (reversible), EC 6.2.1.3
   (11Z,14Z)-eicosadienoyl-CoA + AMP + PPi -> (11Z,14Z)-eicosadienoic acid + ATP + CoA  (cytosol)
   Genes: SLC27A2

5779. MAR00429_EXP_5, EC 6.2.1.3
   (11Z,14Z)-eicosadienoic acid + ATP + CoA -> (11Z,14Z)-eicosadienoyl-CoA + AMP + PPi  (cytosol)
   Genes: SLC27A2

5780. (reversible), EC 6.2.1.3
   (11Z,14Z)-eicosadienoyl-CoA + AMP + PPi -> (11Z,14Z)-eicosadienoic acid + ATP + CoA  (cytosol)
   Genes: ACSL1

5781. MAR00429_EXP_6, EC 6.2.1.3
   (11Z,14Z)-eicosadienoic acid + ATP + CoA -> (11Z,14Z)-eicosadienoyl-CoA + AMP + PPi  (cytosol)
   Genes: ACSL1

5782. (reversible), EC 6.2.1.3
   (11Z,14Z)-eicosadienoyl-CoA + AMP + PPi -> (11Z,14Z)-eicosadienoic acid + ATP + CoA  (cytosol)
   Genes: ACSL6

5783. MAR00429_EXP_7, EC 6.2.1.3
   (11Z,14Z)-eicosadienoic acid + ATP + CoA -> (11Z,14Z)-eicosadienoyl-CoA + AMP + PPi  (cytosol)
   Genes: ACSL6

5784. (reversible), EC 6.2.1.3
   (11Z,14Z)-eicosadienoyl-CoA + AMP + PPi -> (11Z,14Z)-eicosadienoic acid + ATP + CoA  (cytosol)
   Genes: ACSL5

5785. MAR00429_EXP_8, EC 6.2.1.3
   (11Z,14Z)-eicosadienoic acid + ATP + CoA -> (11Z,14Z)-eicosadienoyl-CoA + AMP + PPi  (cytosol)
   Genes: ACSL5

5786. MAR00430_EXP_1, EC 3.1.2.2
   (11Z,14Z)-eicosadienoyl-CoA + H2O -> (11Z,14Z)-eicosadienoic acid + CoA + H+  (cytosol)
   Genes: ACOT7

5787. MAR00430_EXP_2, EC 3.1.2.2
   (11Z,14Z)-eicosadienoyl-CoA + H2O -> (11Z,14Z)-eicosadienoic acid + CoA + H+  (cytosol)
   Genes: ACOT2

5788. MAR00430_EXP_3, EC 3.1.2.2
   (11Z,14Z)-eicosadienoyl-CoA + H2O -> (11Z,14Z)-eicosadienoic acid + CoA + H+  (cytosol)
   Genes: BAAT

5789. MAR00430_EXP_4, EC 3.1.2.2
   (11Z,14Z)-eicosadienoyl-CoA + H2O -> (11Z,14Z)-eicosadienoic acid + CoA + H+  (cytosol)
   Genes: ACOT4

5790. MAR00430_EXP_5, EC 3.1.2.2
   (11Z,14Z)-eicosadienoyl-CoA + H2O -> (11Z,14Z)-eicosadienoic acid + CoA + H+  (cytosol)
   Genes: ACOT1

5791. MAR00430_EXP_6, EC 3.1.2.2
   (11Z,14Z)-eicosadienoyl-CoA + H2O -> (11Z,14Z)-eicosadienoic acid + CoA + H+  (cytosol)
   Genes: ACOT6

5792. MAR02433_EXP_1, EC 2.3.1.199
   (11Z,14Z)-eicosadienoyl-CoA + H+ + malonyl-CoA -> 3-oxodocasa-cis,cis-13,16-dienoyl-CoA + CO2 + CoA  (cytosol)
   Genes: ELOVL5

5793. MAR02434, EC 1.1.1.330
   3-oxodocasa-cis,cis-13,16-dienoyl-CoA + H+ + NADPH -> (3S)-hydroxy-docasa-cis,cis-13,16-dienoyl-CoA + NADP+  (cytosol)
   Genes: HSD17B12

5794. MAR02435_EXP_1, EC 4.2.1.134
   (3S)-hydroxy-docasa-cis,cis-13,16-dienoyl-CoA -> H2O + trans,cis,cis-2,13,16-docasatrienoyl-CoA  (cytosol)
   Genes: HACD3

5795. MAR02436_EXP_1, EC 1.3.1.93
   H+ + NADPH + trans,cis,cis-2,13,16-docasatrienoyl-CoA -> (13Z,16Z)-docosadienoyl-CoA + NADP+  (cytosol)
   Genes: TECR

5796. (reversible), EC 6.2.1.3
   (13Z,16Z)-docosadienoyl-CoA + AMP + PPi -> (13Z,16Z)-docosadienoic acid + ATP + CoA  (cytosol)
   Genes: ACSL4

5797. MAR00433_EXP_1, EC 6.2.1.3
   (13Z,16Z)-docosadienoic acid + ATP + CoA -> (13Z,16Z)-docosadienoyl-CoA + AMP + PPi  (cytosol)
   Genes: ACSL4

5798. (reversible), EC 6.2.1.3
   (13Z,16Z)-docosadienoyl-CoA + AMP + PPi -> (13Z,16Z)-docosadienoic acid + ATP + CoA  (cytosol)
   Genes: ACSBG1

5799. MAR00433_EXP_2, EC 6.2.1.3
   (13Z,16Z)-docosadienoic acid + ATP + CoA -> (13Z,16Z)-docosadienoyl-CoA + AMP + PPi  (cytosol)
   Genes: ACSBG1

5800. (reversible), EC 6.2.1.3
   (13Z,16Z)-docosadienoyl-CoA + AMP + PPi -> (13Z,16Z)-docosadienoic acid + ATP + CoA  (cytosol)
   Genes: ACSL3

5801. MAR00433_EXP_3, EC 6.2.1.3
   (13Z,16Z)-docosadienoic acid + ATP + CoA -> (13Z,16Z)-docosadienoyl-CoA + AMP + PPi  (cytosol)
   Genes: ACSL3

5802. (reversible), EC 6.2.1.3
   (13Z,16Z)-docosadienoyl-CoA + AMP + PPi -> (13Z,16Z)-docosadienoic acid + ATP + CoA  (cytosol)
   Genes: ACSBG2

5803. MAR00433_EXP_4, EC 6.2.1.3
   (13Z,16Z)-docosadienoic acid + ATP + CoA -> (13Z,16Z)-docosadienoyl-CoA + AMP + PPi  (cytosol)
   Genes: ACSBG2

5804. (reversible), EC 6.2.1.3
   (13Z,16Z)-docosadienoyl-CoA + AMP + PPi -> (13Z,16Z)-docosadienoic acid + ATP + CoA  (cytosol)
   Genes: SLC27A2

5805. MAR00433_EXP_5, EC 6.2.1.3
   (13Z,16Z)-docosadienoic acid + ATP + CoA -> (13Z,16Z)-docosadienoyl-CoA + AMP + PPi  (cytosol)
   Genes: SLC27A2

5806. (reversible), EC 6.2.1.3
   (13Z,16Z)-docosadienoyl-CoA + AMP + PPi -> (13Z,16Z)-docosadienoic acid + ATP + CoA  (cytosol)
   Genes: ACSL1

5807. MAR00433_EXP_6, EC 6.2.1.3
   (13Z,16Z)-docosadienoic acid + ATP + CoA -> (13Z,16Z)-docosadienoyl-CoA + AMP + PPi  (cytosol)
   Genes: ACSL1

5808. (reversible), EC 6.2.1.3
   (13Z,16Z)-docosadienoyl-CoA + AMP + PPi -> (13Z,16Z)-docosadienoic acid + ATP + CoA  (cytosol)
   Genes: ACSL6

5809. MAR00433_EXP_7, EC 6.2.1.3
   (13Z,16Z)-docosadienoic acid + ATP + CoA -> (13Z,16Z)-docosadienoyl-CoA + AMP + PPi  (cytosol)
   Genes: ACSL6

5810. (reversible), EC 6.2.1.3
   (13Z,16Z)-docosadienoyl-CoA + AMP + PPi -> (13Z,16Z)-docosadienoic acid + ATP + CoA  (cytosol)
   Genes: ACSL5

5811. MAR00433_EXP_8, EC 6.2.1.3
   (13Z,16Z)-docosadienoic acid + ATP + CoA -> (13Z,16Z)-docosadienoyl-CoA + AMP + PPi  (cytosol)
   Genes: ACSL5

5812. MAR00434_EXP_1, EC 3.1.2.2
   (13Z,16Z)-docosadienoyl-CoA + H2O -> (13Z,16Z)-docosadienoic acid + CoA + H+  (cytosol)
   Genes: ACOT7

5813. MAR00434_EXP_2, EC 3.1.2.2
   (13Z,16Z)-docosadienoyl-CoA + H2O -> (13Z,16Z)-docosadienoic acid + CoA + H+  (cytosol)
   Genes: ACOT2

5814. MAR00434_EXP_3, EC 3.1.2.2
   (13Z,16Z)-docosadienoyl-CoA + H2O -> (13Z,16Z)-docosadienoic acid + CoA + H+  (cytosol)
   Genes: BAAT

5815. MAR00434_EXP_4, EC 3.1.2.2
   (13Z,16Z)-docosadienoyl-CoA + H2O -> (13Z,16Z)-docosadienoic acid + CoA + H+  (cytosol)
   Genes: ACOT4

5816. MAR00434_EXP_5, EC 3.1.2.2
   (13Z,16Z)-docosadienoyl-CoA + H2O -> (13Z,16Z)-docosadienoic acid + CoA + H+  (cytosol)
   Genes: ACOT1

5817. MAR00434_EXP_6, EC 3.1.2.2
   (13Z,16Z)-docosadienoyl-CoA + H2O -> (13Z,16Z)-docosadienoic acid + CoA + H+  (cytosol)
   Genes: ACOT6

5818. MAR02771_EXP_1, EC 2.3.1.21
   (13Z,16Z)-docosadienoyl-CoA + L-carnitine -> (13Z,16Z)-docosadienoylcarnitine + CoA + H+  (cytosol)
   Genes: CPT1A

5819. (reversible), EC 2.3.1.21
   (13Z,16Z)-docosadienoylcarnitine + CoA + H+ -> (13Z,16Z)-docosadienoyl-CoA + L-carnitine  (cytosol)
   Genes: CPT1A

5820. MAR02771_EXP_2, EC 2.3.1.21
   (13Z,16Z)-docosadienoyl-CoA + L-carnitine -> (13Z,16Z)-docosadienoylcarnitine + CoA + H+  (cytosol)
   Genes: CPT1C